774.13 (emmamglass/PATHGENN): Fatty acid elongation
Organism: Bartonella bacilliformis
7 reactions and 1 gene.
The model file names no subsystems; reactions are grouped by the subsystem or pathway that their identifiers have in BiGG, VMH, KEGG or MetaCyc, so a group may be only a fragment of its pathway.
Gene identifiers with a prefix, such as dex:HWD60_13890, appear to be sequence matches in KEGG and can belong to other species.

- (S)-Hydroxyoctanoyl-CoA <-> (2E)-Octenoyl-CoA + H2O in the cytosol. Enoyl-Coa Hydratase (C8:0) (EC 4.2.1.17, 4.2.1.74), encoded by dex:HWD60_13890.
- (S)-Hydroxyhexanoyl-CoA <-> (2E)-Hexenoyl-CoA + H2O in the cytosol. Enoyl-Coa Hydratase (C6:0) (EC 4.2.1.-, 4.2.1.17, 4.2.1.74), encoded by dex:HWD60_13890.
- (S)-3-Hydroxytetradecanoyl-CoA <-> (2E)-Tetradecenoyl-CoA + H2O in the cytosol. Enoyl-Coa Hydratase (C14:0) (EC 4.2.1.17, 4.2.1.74), encoded by dex:HWD60_13890.
- (S)-3-Hydroxydodecanoyl-CoA <-> (2E)-Dodecenoyl-CoA + H2O in the cytosol. Enoyl-Coa Hydratase (C12:0) (EC 4.2.1.17, 4.2.1.74), encoded by dex:HWD60_13890.
- (S)-Hydroxydecanoyl-CoA <-> (2E)-Decenoyl-CoA + H2O in the cytosol. Enoyl-Coa Hydratase (C10:0) (EC 4.2.1.17, 4.2.1.74), encoded by dex:HWD60_13890.
- (S)-3-Hydroxyacyl-CoA <-> trans-2-Enoyl-CoA + H2O in the cytosol. (3S)-3-Hydroxyacyl-CoA hydro-lyase (EC 4.2.1.-, 4.2.1.134, 4.2.1.17), encoded by dex:HWD60_13890.
- (S)-3-Hydroxyhexadecanoyl-CoA <-> (2E)-Hexadecenoyl-CoA + H2O in the cytosol. Enoyl-Coa Hydratase (C16:0) (EC 4.2.1.17, 4.2.1.74), encoded by dex:HWD60_13890.